Organism: Mus musculus
Category: Metabolic

## Reactions and transport
1. NADH + Dihydroxyacetone phosphate + Hydrogen Ion => NAD + Glycerol 3-phosphate; catalysed by Glycerol-3-phosphate dehydrogenase [NAD(+)], cytoplasmic (Gpd1)
2. Linoleoyl-CoA + Glycerol 3-phosphate => Coenzyme A + LPA(18:2(9Z,12Z)/0:0); catalysed by Glycerol-3-phosphate acyltransferase 1, mitochondrial (Gpam)
3. Transport: LPA(18:2(9Z,12Z)/0:0) [Mitochondrial Outer Membrane] => LPA(18:2(9Z,12Z)/0:0) [Endoplasmic Reticulum Membrane]
4. Eicosapentaenoyl-CoA + LPA(18:2(9Z,12Z)/0:0) => Coenzyme A + PA(18:2(9Z,12Z)/20:5(5Z,8Z,11Z,14Z,17Z)); catalysed by 1-acyl-sn-glycerol-3-phosphate acyltransferase beta (Agpat2)
5. Water + PA(18:2(9Z,12Z)/20:5(5Z,8Z,11Z,14Z,17Z)) => DG(18:2(9Z,12Z)/20:5(5Z,8Z,11Z,14Z,17Z)/0:0) + Phosphate; catalysed by Phosphatidate phosphatase LPIN1 (Lpin1)
6. DG(18:2(9Z,12Z)/20:5(5Z,8Z,11Z,14Z,17Z)/0:0) + Eicosapentaenoyl-CoA => TG(18:2(9Z,12Z)/20:5(5Z,8Z,11Z,14Z,17Z)/20:5(5Z,8Z,11Z,14Z,17Z)) + Coenzyme A; catalysed by Diacylglycerol O-acyltransferase 1 (Dgat1)

## Linked pathways
Glycolysis via Dihydroxyacetone phosphate

## Proteins
Diacylglycerol O-acyltransferase 1 (Dgat1, Q9Z2A7); Glycerol-3-phosphate acyltransferase 1, mitochondrial (Gpam, Q61586); Phosphatidate phosphatase LPIN1 (Lpin1, Q91ZP3); 1-acyl-sn-glycerol-3-phosphate acyltransferase beta (Agpat2, Q8K3K7); Glycerol-3-phosphate dehydrogenase [NAD(+)], cytoplasmic (Gpd1, P13707)

## Metabolites
Coenzyme A; DG(18:2(9Z,12Z)/20:5(5Z,8Z,11Z,14Z,17Z)/0:0); Dihydroxyacetone phosphate; Eicosapentaenoyl-CoA; Glycerol 3-phosphate; Hydrogen Ion; LPA(18:2(9Z,12Z)/0:0); Linoleoyl-CoA; NAD; NADH; PA(18:2(9Z,12Z)/20:5(5Z,8Z,11Z,14Z,17Z)); Phosphate; TG(18:2(9Z,12Z)/20:5(5Z,8Z,11Z,14Z,17Z)/20:5(5Z,8Z,11Z,14Z,17Z)); Water

## Summary
A triglyceride (TG, triacylglycerol, TAG, or triacylglyceride) is an ester derived from glycerol and three fatty acids. Triglycerides are the main constituents of body fat in humans and other animals, as well as vegetable fat. They are also present in the blood to enable the bidirectional transference of adipose fat and blood glucose from the liver, and are a major component of human skin oils (Wikipedia). De novo biosynthesis of triglycerides is also known as the phosphatidic acid pathway, and it is mainly associated with the liver and adipose tissue. All membrane-localized enzymes are coloured dark green in the image. First, dihydroxyacetone phosphate (or glycerone phosphate) from glycolysis is used by the cytosolic enzyme glycerol-3-phosphate dehydrogenase [NAD(+)] to synthesize sn-glycerol 3-phosphate. Second, the mitochondrial outer membrane enzyme glycerol-3-phosphate acyltransferase esterifies an acyl-group to the sn-1 position of sn-glycerol 3-phosphate to form 1-acyl-sn-glycerol 3-phosphate (lysophosphatidic acid or LPA). The next three steps are localized to the endoplasmic reticulum membrane. The enzyme 1-acyl-sn-glycerol-3-phosphate acyltransferase converts LPA into phosphatidic acid (1,2-diacyl-sn-glycerol 3-phosphate) by esterifying an acyl-group to the sn-2 position of the glycerol backbone. Next, magnesium-dependent phosphatidate phosphatase catalyzes the conversion of phosphatidic acid into diacylglycerol. Last, the enzyme diacylglycerol O-acyltransferase synthesizes triacylglycerol from diacylglycerol and a fatty acyl-CoA.

Pathway: De Novo Triacylglycerol Biosynthesis TG(18:2(9Z,12Z)/20:5(5Z,8Z,11Z,14Z,17Z)/20:5(5Z,8Z,11Z,14Z,17Z)) (SMP0066802, PW067812)